Streptomycin biosynthesis in an organism or community that the file does not name
Subsystem of Lactobacillus_SEED_model (itsamit/Type-2-diabetes), a genome-scale metabolic model of an organism or community that the file does not name. It holds 7 reactions and 10 genes.
The model file names no subsystems; reactions are grouped by the subsystem or pathway that their identifiers have in BiGG, VMH, KEGG or MetaCyc, so a group may be only a fragment of its pathway.

- Glucose-1-phosphate + TTP -> PPi + dTDPglucose in the cytosol_0. dTTP:alpha-D-glucose-1-phosphate thymidylyltransferase (EC 2.7.7.24), encoded by fig|6666666.649842.peg.1704. Closed in the default model.
- dTDPglucose -> H2O + dTDP-4-oxo-6-deoxy-D-glucose in the cytosol_0. dTDPglucose 4,6-hydro-lyase (EC 4.2.1.46), encoded by fig|6666666.649842.peg.1694 or fig|6666666.649842.peg.1705 or fig|6666666.649842.peg.1042.
- dTDP-4-oxo-6-deoxy-D-glucose <-> dTDP-4-oxo-L-rhamnose in the cytosol_0. dTDP-4-dehydro-6-deoxy-D-glucose 3,5-epimerase (EC 5.1.3.13), encoded by fig|6666666.649842.peg.1707.
- NADP + dTDP-rhamnose <-> NADPH + H+ + dTDP-4-oxo-L-rhamnose in the cytosol_0. dTDP-6-deoxy-L-mannose:NADP+ 4-oxidoreductase (EC 1.1.1.133), encoded by fig|6666666.649842.peg.1706 or fig|6666666.649842.peg.1706.
- H2O + Inositol 3-phosphate -> Phosphate + L-Inositol in the cytosol_0. 1D myo Inositol 3 phosphate phosphohydrolase (EC 3.1.3.25), encoded by fig|6666666.649842.peg.1352.
- ATP + Streptomycin <-> ADP + Streptomycin 6-phosphate in the cytosol_0. ATP:streptomycin 6-phosphotransferase (EC 2.7.1.72), encoded by fig|6666666.649842.peg.442 or fig|6666666.649842.peg.1636.
- ATP + D-Glucose -> D-glucose-6-phosphate + ADP + H+ in the cytosol_0. ATP:D-glucose 6-phosphotransferase (EC 2.7.1.1, 2.7.1.2), encoded by fig|6666666.649842.peg.1387.